One subsystem of Generated by homology with MetaCyc database (JunGeng/Microbiota-D3), a genome-scale metabolic model of Pyramidobacter piscolens W5455: 7 reactions and 7 genes.

1. glyceraldehyde-3-phosphate dehydrogenase;NAD-dependent glyceraldehyde-3-phosphate dehydrogenase;NAD+-dependent glyceraldehyde-3-phosphate dehydrogenase;glyceraldehyde 3-phosphate dehydrogenase, EC 1.2.1.12
   D-glyceraldehyde 3-phosphate + NAD+ + phosphate ⇌ 3-phospho-D-glyceroyl-phosphate + NADH + H+  (system)
   Genes: gap [WP_009165333.1]

2. phosphoglycerate kinase;3-phosphoglycerate kinase, EC 2.7.2.3
   ATP + 3-phospho-D-glycerate ⇌ ADP + 3-phospho-D-glyceroyl-phosphate  (system)
   Genes: WP_009164251.1 or WP_009165334.1

3. 6-phosphofructokinase;6-phosphofructose kinase, EC 2.7.1.11
   ATP + beta-D-fructofuranose 6-phosphate → ADP + beta-D-fructose 1,6-bisphosphate + H+  (system)
   Genes: WP_009164285.1

4. 2,3-bisphosphoglycerate-independent phosphoglycerate mutase;2,3-bisphosphoglycerate-dependent phosphoglycerate mutase;cofactor-independent phosphoglycerate mutase, EC 5.4.2.12
   2-phospho-D-glycerate ⇌ 3-phospho-D-glycerate  (system)
   Genes: MWL86_RS06595 [WP_040550524.1]

5. enolase;phosphoglycerate enolase;phosphopyruvate hydratase, EC 4.2.1.11
   2-phospho-D-glycerate ⇌ phosphoenolpyruvate + H2O  (system)
   Genes: WP_009165504.1

6. pyruvate kinase, EC 2.7.1.40
   ADP + phosphoenolpyruvate + H+ → ATP + pyruvate  (system)
   Genes: WP_009164917.1

7. triose phosphate isomerase;D-glyceraldehyde-3-phosphate aldose-ketose-isomerase;triosephosphate isomerase;triose-phosphate isomerase, EC 5.3.1.1
   D-glyceraldehyde 3-phosphate ⇌ glycerone phosphate  (system)
   Genes: WP_009164251.1 or WP_009165334.1

Subsystem: glycolysis IV (plant cytosol)